# Cardiolipin Biosynthesis CL(i-12:0/15:0/15:0/i-20:0) (SMP0679219)

Organism: Rattus norvegicus
Category: Metabolite Pathway / Metabolic
Propagated by homology from SMP0232317

## Summary
Cardiolipin (CL) is an important component of the inner mitochondrial membrane where it constitutes about 20% of the total lipid composition. It is essential for the optimal function of numerous enzymes that are involved in mitochondrial energy metabolism (Wikipedia). Cardiolipin biosynthesis occurs mainly in the mitochondria, but there also exists an alternative synthesis route for CDP-diacylglycerol that takes place in the endoplasmic reticulum. This second route may supplement this pathway. All membrane-localized enzymes are coloured dark green in the image. First, dihydroxyacetone phosphate (or glycerone phosphate) from glycolysis is used by the cytosolic enzyme glycerol-3-phosphate dehydrogenase [NAD(+)] to synthesize sn-glycerol 3-phosphate. Second, the mitochondrial outer membrane enzyme glycerol-3-phosphate acyltransferase esterifies an acyl-group to the sn-1 position of sn-glycerol 3-phosphate to form 1-acyl-sn-glycerol 3-phosphate (lysophosphatidic acid or LPA). Third, the enzyme 1-acyl-sn-glycerol-3-phosphate acyltransferase converts LPA into phosphatidic acid (PA or 1,2-diacyl-sn-glycerol 3-phosphate) by esterifying an acyl-group to the sn-2 position of the glycerol backbone. PA is then transferred to the inner mitochondrial membrane to continue cardiolipin synthesis. Fourth, magnesium-dependent phosphatidate cytidylyltransferase catalyzes the conversion of PA into CDP-diacylglycerol. Fifth, CDP-diacylglycerol--glycerol-3-phosphate 3-phosphatidyltransferase synthesizes phosphatidylglycerophosphate (PGP). Sixth, phosphatidylglycerophosphatase and protein-tyrosine phosphatase dephosphorylates PGP to form phosphatidylglycerol (PG). Last, cardiolipin synthase catalyzes the synthesis of cardiolipin by transferring a phosphatidyl group from a second CDP-diacylglycerol to PG. It requires a divalent metal cation cofactor.

## References
PMID 15057822, PMID 22673903, PMID 15489334, PMID 15632090